One subsystem of KBase model GCF_000236705.1, a genome-scale metabolic model of Owenweeksia hongkongensis DSM 17368: 5 reactions and 5 genes.
The model file names no subsystems; reactions are grouped by the subsystem or pathway that their identifiers have in BiGG, VMH, KEGG or MetaCyc, so a group may be only a fragment of its pathway.

1. acetyl-CoA:3-methyl-2-oxobutanoate C-acetyltransferase (thioester-hydrolysing, carboxymethyl-forming), EC 2.3.3.13, 4.1.3.12
   H2O + Acetyl-CoA + 3-Methyl-2-oxobutanoate => CoA + H+ + 2-Isopropylmalate  (cytosol)
   Genes: OWEHO_RS12195

2. 2-Isopropylmalate hydro-lyase, EC 4.2.1.33
   2-Isopropylmalate <=> H2O + 2-Isopropylmaleate  (cytosol)
   Genes: OWEHO_RS12205 or OWEHO_RS12200 or (OWEHO_RS12205 and OWEHO_RS12200)

3. 3-Isopropylmalate hydro-lyase, EC 4.2.1.33
   3-Isopropylmalate <=> H2O + 2-Isopropylmaleate  (cytosol)
   Genes: OWEHO_RS12205 or OWEHO_RS12200 or (OWEHO_RS12205 and OWEHO_RS12200)

4. 3-Isopropylmalate:NAD+ oxidoreductase, EC 1.1.1.85
   NAD + 3-Isopropylmalate <=> NADH + H+ + 2-isopropyl-3-oxosuccinate  (cytosol)
   Genes: OWEHO_RS12210

5. L-Isoleucine:NAD+ oxidoreductase(deaminating), EC 1.4.1.9
   H2O + NAD + L-Isoleucine <=> NADH + NH3 + H+ + 3MOP  (cytosol)
   Genes: OWEHO_RS04275

Subsystem: Valine, leucine and isoleucine biosynthesis